Fructose and mannose metabolism in Gardnerella vaginalis
Subsystem of 2702.191 (emmamglass/Gardnerella_Pangenome), a genome-scale metabolic model of Gardnerella vaginalis. It holds 7 reactions and 7 genes.
The model file names no subsystems; reactions are grouped by the subsystem or pathway that their identifiers have in BiGG, VMH, KEGG or MetaCyc, so a group may be only a fragment of its pathway.
Identifiers like rpne:NCTC8284_00979 are KEGG genes, often of other species, which seem to stand in for this genome's matching genes.

1. L-Fuculose-1-Phosphate Lactaldehyde-Lyase, EC 4.1.2.17
   L-Fuculose1-phosphate <-> Glycerone-phosphate + L-Lactaldehyde  (cytosol)
   Genes: rpne:NCTC8284_00979

2. D-Fructose 1-phosphate D-glyceraldehyde-3-phosphate-lyase, EC 4.1.2.13
   D-fructose-1-phosphate <-> D-Glyceraldehyde + Glycerone-phosphate  (cytosol)
   Genes: gvh:HMPREF9231_1338

3. ATP:D-fructose 6-phosphotransferase, EC 2.7.1.1, 2.7.1.4
   ATP + D-Fructose <-> ADP + H+ + 6-O-phosphonato-beta-D-fructofuranose  (cytosol)
   Genes: gvh:HMPREF9231_0350

4. Mannose-1-Phosphate Guanylyltransferase, EC 2.7.7.13
   D-Mannose1-phosphate + GTP -> GDP-mannose + PPi  (cytosol)
   Genes: ful:C4N20_04100

5. L-Fuconate hydro-lyase, EC 4.2.1.68
   L-Fuconate -> 2-Dehydro-3-deoxy-L-fuconate + H2O  (cytosol)
   Genes: gvh:HMPREF9231_0870

6. D-Mannose 6-phosphate 1,6-phosphomutase, EC 5.4.2.8
   D-Mannose1-phosphate <-> D-mannose-6-phosphate  (cytosol)
   Genes: hea:HL652_03140

7. L-fucose:NAD+ 1-oxidoreductase, EC 1.1.1.122
   L-Fucose + NAD <-> L-Fucono-1,5-lactone + NADH + H+  (cytosol)
   Genes: gvg:HMPREF0421_20694